AGORA2 Streptococcus mutans NLML8: Vitamin A metabolism
Organism: Streptococcus mutans NLML8
4 reactions and 5 genes.

reaction | equation | compartment | EC | gene rule | PMID
Retinol Dehydrogenase (All-Trans) | NAD+ + All-trans-Retinol <-> H+ + NADH + All-trans-Retinal | cytosol | 1.1.1.1, 1.1.1.105 | SMU88_RS00740 or SMU88_RS01670 | -
Retinol Isomerase (11-Cis) | All-trans-Retinol <-> 11-cis-retinol | cytosol | 5.2.1.7 | tpiA [WP_002263313.1] | -
Long-Chain-Alcohol O-Fatty-Acyltransferase | Palmitoyl-CoA (n-C16:0CoA) + 11-cis-retinol <-> 11-Cis-Retinyl-Palmitate + CoA | cytosol | 2.3.1.75, 2.3.1.76, 2.3.1.135 | WP_002270565.1 or SMU88_RS00535 | -
Acyl-CoA:retinol O-acyltransferase | Acyl coenzyme A + All-trans-Retinol <-> Retinyl Ester + CoA + H+ | cytosol | - | SMU88_RS00535 or WP_002270565.1 | -

Genes: WP_002270565.1, SMU88_RS00535, SMU88_RS00740, SMU88_RS01670, tpiA